One subsystem of 793 (emmaatlls/git_repository_emma), a genome-scale metabolic model of an organism or community that the file does not name: 3 reactions and 3 genes.
The model file names no subsystems; reactions are grouped by the subsystem or pathway that their identifiers have in BiGG, VMH, KEGG or MetaCyc, so a group may be only a fragment of its pathway.

- 2-Dehydro-D-gluconate + ATP + 2 H+ => 6-Phospho-2-dehydro-D-gluconate + ADP in the cytosol. Dehydrogluconokinase (EC 2.7.1.13), encoded by COIDJP_02627.
- 6-Phospho-2-dehydro-D-gluconate + NADPH <=> 6-Phospho-D-gluconate + 2 H+ + NADP+ in the cytosol. Phosphogluconate 2 dehydrogenase (EC 1.1.1.43), encoded by COIDJP_02629.
- D-Gluconate [periplasm] + Ubiquinone-8 [cytosol] <=> 2-Dehydro-D-gluconate [periplasm] + Ubiquinol-8 [cytosol]. Gluconate 2 dehydrogenase  periplasm, encoded by COIDJP_01076.

Subsystem: Glycolysis